One subsystem of AGORA2 Paenibacillus sp HGF7, a genome-scale metabolic model of Paenibacillus sp HGF7, version 2.01: 18 reactions and 7 genes.
Reactions are grouped by the subsystem they have in other AGORA2 strains.

1. Hydrolysis of L-alanyl-L-aspartate, EC 3.4.11.23
   L-alanyl-L-aspartate + Water ⇌ L-alanine + L-aspartate  (cytoplasm)
   Genes: HMPREF9413_RS25895 or HMPREF9413_RS07870 or HMPREF9413_RS26400 or HMPREF9413_RS20410 or HMPREF9413_RS04125 or HMPREF9413_RS12225 or HMPREF9413_RS17165

2. Hydrolysis of L-alanyl-L-glutamine, EC 3.4.11.23
   L-alanyl-L-glutamine + Water ⇌ L-alanine + L-glutamine  (cytoplasm)
   Genes: HMPREF9413_RS26400 or HMPREF9413_RS07870 or HMPREF9413_RS25895 or HMPREF9413_RS20410 or HMPREF9413_RS12225 or HMPREF9413_RS04125 or HMPREF9413_RS17165

3. Hydrolysis of L-alanyl-L-glutamate, EC 3.4.11.23
   L-alanyl-L-glutamate + Water ⇌ L-alanine + L-glutamate  (cytoplasm)
   Genes: HMPREF9413_RS20410 or HMPREF9413_RS07870 or HMPREF9413_RS26400 or HMPREF9413_RS25895 or HMPREF9413_RS12225 or HMPREF9413_RS04125 or HMPREF9413_RS17165

4. Hydrolysis of L-alanylglycine, EC 3.4.11.23
   L-alanylglycine + Water ⇌ L-alanine + Glycine  (cytoplasm)
   Genes: HMPREF9413_RS20410 or HMPREF9413_RS25895 or HMPREF9413_RS07870 or HMPREF9413_RS26400 or HMPREF9413_RS12225 or HMPREF9413_RS04125 or HMPREF9413_RS17165

5. Hydrolysis of L-alanyl-L-histidine, EC 3.4.11.23
   L-alanyl-L-histidine + Water ⇌ L-alanine + L-histidine  (cytoplasm)
   Genes: HMPREF9413_RS20410 or HMPREF9413_RS25895 or HMPREF9413_RS07870 or HMPREF9413_RS26400 or HMPREF9413_RS12225 or HMPREF9413_RS04125 or HMPREF9413_RS17165

6. Hydrolysis of L-alanyl-L-leucine, EC 3.4.11.23
   L-alanyl-L-leucine + Water ⇌ L-alanine + L-leucine  (cytoplasm)
   Genes: HMPREF9413_RS26400 or HMPREF9413_RS07870 or HMPREF9413_RS25895 or HMPREF9413_RS20410 or HMPREF9413_RS04125 or HMPREF9413_RS12225 or HMPREF9413_RS17165

7. Hydrolysis of L-alanyl-L-threonine, EC 3.4.11.23
   L-alanyl-L-threonine + Water ⇌ L-alanine + L-threonine  (cytoplasm)
   Genes: HMPREF9413_RS20410 or HMPREF9413_RS07870 or HMPREF9413_RS26400 or HMPREF9413_RS25895 or HMPREF9413_RS04125 or HMPREF9413_RS12225 or HMPREF9413_RS17165

8. Hydrolysis of L-methionyl-L-alanine, EC 3.4.11.23
   Water + L-methionyl-L-alanine ⇌ L-alanine + L-methionine  (cytoplasm)
   Genes: HMPREF9413_RS25895 or HMPREF9413_RS07870 or HMPREF9413_RS26400 or HMPREF9413_RS20410 or HMPREF9413_RS04125 or HMPREF9413_RS12225 or HMPREF9413_RS17165

9. Hydrolysis of Glycyl-L-methionine, EC 3.4.11.23
   Glycyl-L-methionine + Water ⇌ Glycine + L-methionine  (cytoplasm)
   Genes: HMPREF9413_RS07870 or HMPREF9413_RS26400 or HMPREF9413_RS25895 or HMPREF9413_RS20410 or HMPREF9413_RS04125 or HMPREF9413_RS12225 or HMPREF9413_RS17165

10. Hydrolysis of Glycyl-L-asparagine, EC 3.4.11.23
   Glycyl-L-asparagine + Water ⇌ L-asparagine + Glycine  (cytoplasm)
   Genes: HMPREF9413_RS20410 or HMPREF9413_RS07870 or HMPREF9413_RS26400 or HMPREF9413_RS25895 or HMPREF9413_RS04125 or HMPREF9413_RS12225 or HMPREF9413_RS17165

11. Hydrolysis of Glycyl-L-aspartate, EC 3.4.11.23
   Glycyl-L-aspartate + Water ⇌ L-aspartate + Glycine  (cytoplasm)
   Genes: HMPREF9413_RS07870 or HMPREF9413_RS26400 or HMPREF9413_RS25895 or HMPREF9413_RS20410 or HMPREF9413_RS04125 or HMPREF9413_RS12225 or HMPREF9413_RS17165

12. Hydrolysis of Glycyl-L-glutamine, EC 3.4.11.23
   Glycyl-L-glutamine + Water ⇌ L-glutamine + Glycine  (cytoplasm)
   Genes: HMPREF9413_RS26400 or HMPREF9413_RS07870 or HMPREF9413_RS25895 or HMPREF9413_RS20410 or HMPREF9413_RS12225 or HMPREF9413_RS04125 or HMPREF9413_RS17165

13. Hydrolysis of Glycyl-L-glutamate, EC 3.4.11.23
   Glycyl-L-glutamate + Water ⇌ L-glutamate + Glycine  (cytoplasm)
   Genes: HMPREF9413_RS26400 or HMPREF9413_RS07870 or HMPREF9413_RS25895 or HMPREF9413_RS20410 or HMPREF9413_RS04125 or HMPREF9413_RS12225 or HMPREF9413_RS17165

14. Hydrolysis of Glycylleucine, EC 3.4.11.2
   Glycylleucine + Water ⇌ Glycine + L-leucine  (cytoplasm)
   Genes: HMPREF9413_RS25895 or HMPREF9413_RS07870 or HMPREF9413_RS26400 or HMPREF9413_RS20410 or HMPREF9413_RS04125 or HMPREF9413_RS12225 or HMPREF9413_RS17165

15. Hydrolysis of Glycylphenylalanine, EC 3.4.11.2
   Glycylphenylalanine + Water ⇌ Glycine + L-phenylalanine  (cytoplasm)
   Genes: HMPREF9413_RS25895 or HMPREF9413_RS07870 or HMPREF9413_RS26400 or HMPREF9413_RS20410 or HMPREF9413_RS12225 or HMPREF9413_RS04125 or HMPREF9413_RS17165

16. Hydrolysis of Prolylglycine, EC 3.4.13.18
   Glycylproline + Water ⇌ Glycine + L-proline  (cytoplasm)
   Genes: HMPREF9413_RS20410 or HMPREF9413_RS07870 or HMPREF9413_RS26400 or HMPREF9413_RS25895 or HMPREF9413_RS12225 or HMPREF9413_RS04125 or HMPREF9413_RS17165

17. Hydrolysis of Glycyl-L-tyrosine, EC 3.4.11.23
   Glycyl-L-tyrosine + Water ⇌ Glycine + L-tyrosine  (cytoplasm)
   Genes: HMPREF9413_RS07870 or HMPREF9413_RS25895 or HMPREF9413_RS26400 or HMPREF9413_RS20410 or HMPREF9413_RS04125 or HMPREF9413_RS12225 or HMPREF9413_RS17165

18. Gly-Cys aminopeptidase
   Gly-Cys + Water → L-cysteine + Glycine  (cytoplasm)
   Genes: HMPREF9413_RS07870 or HMPREF9413_RS25895 or HMPREF9413_RS26400 or HMPREF9413_RS20410 or HMPREF9413_RS04125 or HMPREF9413_RS12225 or HMPREF9413_RS17165

Subsystem: Peptide metabolism